One subsystem of 40545.0 (lanl/friendlyNets), a genome-scale metabolic model of Sutterella wadsworthensis: 4 reactions and 5 genes.
The model file names no subsystems; reactions are grouped by the subsystem or pathway that their identifiers have in BiGG, VMH, KEGG or MetaCyc, so a group may be only a fragment of its pathway.

reaction | equation | compartment | EC | gene rule | PMID
glycerol:NAD+ 2-oxidoreductase | Glycerol + NAD <-> Glycerone + NADH + H+ | cytosol | 1.1.1.6 | QQS89004.1 | -
ATP:glycerol 3-phosphotransferase | ATP + Glycerol -> ADP + H+ + Glycerol-3-phosphate | cytosol | 2.7.1.30 | QQS89383.1 | -
Glycerol:NAD+ oxidoreductase | NAD + Glycerol <-> NADH + H+ + D-Glyceraldehyde | cytosol | 1.1.1.-, 1.1.1.1, 1.1.1.21 | QQS90450.1 | -
D-Glyceraldehyde:NAD+ oxidoreductase | H2O + NAD + D-Glyceraldehyde -> NADH + 2 H+ + Glycerate | cytosol | 1.2.1.3 | QQS90146.1 or QQS90237.1 | -

Genes: QQS89004.1, QQS89383.1, QQS90450.1, QQS90146.1, QQS90237.1

Subsystem: Glycerolipid metabolism